KBase model GCF_000271665.2: Cofactor and Prosthetic Group Biosynthesis
Organism: Pelosinus fermentans JBW45
5 reactions and 10 genes.
The model file names no subsystems; reactions are grouped by the subsystem or pathway that their identifiers have in BiGG, VMH, KEGG or MetaCyc, so a group may be only a fragment of its pathway.

reaction | equation | compartment | EC | gene rule | PMID
Biotin synthase | S-Adenosyl-L-methionine + S + Dethiobiotin -> L-Methionine + H+ + BIOT + 5'-Deoxyadenosine | cytosol | 2.8.1.6 | JBW_RS20975 and JBW_RS20375 and JBW_RS20970 | -
2C-methyl-D-erythritol 2,4 cyclodiphosphate dehydratase | NADH + H+ + 2-C-methyl-D-erythritol2-4-cyclodiphosphate -> H2O + NAD + 1-Hydroxy-2-methyl-2-butenyl 4-diphosphate | cytosol | - | JBW_RS10005 | -
thiazole phosphate synthesis | ATP + L-Tyrosine + L-Cysteine + 1-deoxy-D-xylulose5-phosphate -> H2O + CO2 + PPi + AMP + L-Alanine + 2 H+ + 4-Methyl-5--2-phosphoethyl-thiazole + 4-Hydroxy-benzylalcohol | cytosol | - | JBW_RS05915 and JBW_RS14760 and JBW_RS12200 and JBW_RS09210 and JBW_RS09215 | -
Cobalt-precorrin-2 C(20)-methyltransferase | S-Adenosyl-L-methionine + 2 H+ + Cobalt-precorrin 2 <-> S-Adenosyl-homocysteine + Cobalt-precorrin 3 | cytosol | 2.1.1.151 | JBW_RS16755 | -
S-adenosylmethione:2-demethylmenaquinone methyltransferase | S-Adenosyl-L-methionine + 2-Demethylmenaquinone 8 -> S-Adenosyl-homocysteine + H+ + Menaquinone 8 | cytosol | - | - | -

Genes: JBW_RS20975, JBW_RS20375, JBW_RS20970, JBW_RS10005, JBW_RS05915, JBW_RS14760, JBW_RS12200, JBW_RS09210, JBW_RS09215, JBW_RS16755